iRC1080_updated (Total-RD/BioModTool): Fatty acid elongation in mitochondria
Organism: an organism or community that the file does not name
24 reactions and 7 genes.

1. acetyl-CoA C-acyltransferase (C6:0), EC 2.3.1.16, 2.3.1.9
   Acetyl-CoA + Butanoyl-CoA => 3-Oxohexanoyl-CoA + CoA  (mitochondria)
   Genes: CRv4_Au5.s17.g7516.t1

2. 3-hydroxyacyl-CoA dehydrogenase (C6:0), EC 1.1.1.211, 1.1.1.35
   3-Oxohexanoyl-CoA + H+ + NADH <=> (S)-3-Hydroxyhexanoyl-CoA + NAD+  (mitochondria)
   Genes: CRv4_Au5.s16.g6952.t1 or CRv4_Au5.s17.g7577.t1 or CRv4_Au5.s6.g13556.t1 or CRv4_Au5.s6.g13557.t1

3. enoyl-CoA hydratase (C6:0), EC 4.2.1.17, 4.2.1.74
   (S)-3-Hydroxyhexanoyl-CoA <=> H2O + trans-Hex-2-enoyl-CoA  (mitochondria)
   Genes: CRv4_Au5.s10.g896.t1

4. trans-2-enoyl-CoA reductase (NADPH) (C6:0), EC 1.3.1.8
   H+ + trans-Hex-2-enoyl-CoA + NADPH => Hexanoyl-CoA (n-C6:0CoA) + NADP+  (mitochondria)
   Genes: CRv4_Au5.s14.g5362.t1

5. acetyl-CoA C-acyltransferase (C8:0), EC 2.3.1.9
   Acetyl-CoA + Hexanoyl-CoA (n-C6:0CoA) => 3-Oxooctanoyl-CoA + CoA  (mitochondria)
   Genes: CRv4_Au5.s17.g7516.t1

6. 3-hydroxyacyl-CoA dehydrogenase (C8:0), EC 1.1.1.211, 1.1.1.35
   3-Oxooctanoyl-CoA + H+ + NADH <=> (S)-3-Hydroxyoctanoyl-CoA + NAD+  (mitochondria)
   Genes: CRv4_Au5.s16.g6952.t1 or CRv4_Au5.s17.g7577.t1 or CRv4_Au5.s6.g13556.t1 or CRv4_Au5.s6.g13557.t1

7. enoyl-CoA hydratase (C8:0), EC 4.2.1.17, 4.2.1.74
   (S)-3-Hydroxyoctanoyl-CoA <=> H2O + trans-Oct-2-enoyl-CoA  (mitochondria)
   Genes: CRv4_Au5.s10.g896.t1

8. trans-2-enoyl-CoA reductase (NADPH) (C8:0), EC 1.3.1.38, 1.3.1.8
   H+ + NADPH + trans-Oct-2-enoyl-CoA => NADP+ + Octanoyl-CoA (n-C8:0CoA)  (mitochondria)
   Genes: CRv4_Au5.s14.g5362.t1

9. acetyl-CoA C-acyltransferase (C10:0), EC 2.3.1.16, 2.3.1.9
   Acetyl-CoA + Octanoyl-CoA (n-C8:0CoA) => 3-Oxodecanoyl-CoA + CoA  (mitochondria)
   Genes: CRv4_Au5.s17.g7516.t1

10. 3-hydroxyacyl-CoA dehydrogenase (C10:0), EC 1.1.1.211, 1.1.1.35
   3-Oxodecanoyl-CoA + H+ + NADH <=> (S)-3-Hydroxydecanoyl-CoA + NAD+  (mitochondria)
   Genes: CRv4_Au5.s16.g6952.t1 or CRv4_Au5.s17.g7577.t1 or CRv4_Au5.s6.g13556.t1 or CRv4_Au5.s6.g13557.t1

11. enoyl-CoA hydratase (C10:0), EC 4.2.1.17, 4.2.1.74
   (S)-3-Hydroxydecanoyl-CoA <=> trans-Dec-2-enoyl-CoA + H2O  (mitochondria)
   Genes: CRv4_Au5.s10.g896.t1

12. trans-2-enoyl-CoA reductase (NADPH) (C10:0), EC 1.3.1.8
   trans-Dec-2-enoyl-CoA + H+ + NADPH => Decanoyl-CoA (n-C10:0CoA) + NADP+  (mitochondria)
   Genes: CRv4_Au5.s14.g5362.t1

13. acetyl-CoA C-acyltransferase (C12:0), EC 2.3.1.9
   Acetyl-CoA + Decanoyl-CoA (n-C10:0CoA) => 3-Oxododecanoyl-CoA + CoA  (mitochondria)
   Genes: CRv4_Au5.s17.g7516.t1

14. 3-hydroxyacyl-CoA dehydrogenase (C12:0), EC 1.1.1.211, 1.1.1.35
   3-Oxododecanoyl-CoA + H+ + NADH <=> (S)-3-Hydroxydodecanoyl-CoA + NAD+  (mitochondria)
   Genes: CRv4_Au5.s16.g6952.t1 or CRv4_Au5.s17.g7577.t1 or CRv4_Au5.s6.g13556.t1 or CRv4_Au5.s6.g13557.t1

15. enoyl-CoA hydratase (C12:0), EC 4.2.1.17, 4.2.1.74
   (S)-3-Hydroxydodecanoyl-CoA <=> trans-Dodec-2-enoyl-CoA + H2O  (mitochondria)
   Genes: CRv4_Au5.s10.g896.t1

16. trans-2-enoyl-CoA reductase (NADPH) (C12:0), EC 1.3.1.38, 1.3.1.8
   trans-Dodec-2-enoyl-CoA + H+ + NADPH => Dodecanoyl-CoA (n-C12:0CoA) + NADP+  (mitochondria)
   Genes: CRv4_Au5.s14.g5362.t1

17. acetyl-CoA C-acyltransferase (C14:0), EC 2.3.1.16, 2.3.1.9
   Acetyl-CoA + Dodecanoyl-CoA (n-C12:0CoA) => 3-Oxotetradecanoyl-CoA + CoA  (mitochondria)
   Genes: CRv4_Au5.s17.g7516.t1

18. 3-hydroxyacyl-CoA dehydrogenase (C14:0), EC 1.1.1.211, 1.1.1.35
   3-Oxotetradecanoyl-CoA + H+ + NADH <=> (S)-3-Hydroxytetradecanoyl-CoA + NAD+  (mitochondria)
   Genes: CRv4_Au5.s16.g6952.t1 or CRv4_Au5.s17.g7577.t1 or CRv4_Au5.s6.g13556.t1 or CRv4_Au5.s6.g13557.t1

19. enoyl-CoA hydratase (C14:0), EC 4.2.1.17, 4.2.1.74
   (S)-3-Hydroxytetradecanoyl-CoA <=> H2O + trans-Tetradec-2-enoyl-CoA  (mitochondria)
   Genes: CRv4_Au5.s10.g896.t1

20. trans-2-enoyl-CoA reductase (NADPH) (C14:0), EC 1.3.1.38, 1.3.1.8
   H+ + NADPH + trans-Tetradec-2-enoyl-CoA => NADP+ + Tetradecanoyl-CoA (n-C14:0CoA)  (mitochondria)
   Genes: CRv4_Au5.s14.g5362.t1

21. acetyl-CoA C-acyltransferase (C16:0), EC 2.3.1.155, 2.3.1.16, 2.3.1.9
   Acetyl-CoA + Tetradecanoyl-CoA (n-C14:0CoA) => 3-Oxohexadecanoyl-CoA + CoA  (mitochondria)
   Genes: CRv4_Au5.s17.g7516.t1

22. 3-hydroxyacyl-CoA dehydrogenase (C16:0), EC 1.1.1.211, 1.1.1.35
   3-Oxohexadecanoyl-CoA + H+ + NADH <=> (S)-3-Hydroxyhexadecanoyl-CoA + NAD+  (mitochondria)
   Genes: CRv4_Au5.s16.g6952.t1 or CRv4_Au5.s17.g7577.t1 or CRv4_Au5.s6.g13556.t1 or CRv4_Au5.s6.g13557.t1

23. enoyl-CoA hydratase (C16:0), EC 4.2.1.17, 4.2.1.74
   (S)-3-Hydroxyhexadecanoyl-CoA <=> H2O + trans-Hexadec-2-enoyl-CoA  (mitochondria)
   Genes: CRv4_Au5.s10.g896.t1

24. trans-2-enoyl-CoA reductase (NADPH) (C16:0), EC 1.3.1.38, 1.3.1.8
   H+ + trans-Hexadec-2-enoyl-CoA + NADPH => NADP+ + Palmitoyl-CoA (n-C16:0CoA)  (mitochondria)
   Genes: CRv4_Au5.s14.g5362.t1

Genes: CRv4_Au5.s17.g7516.t1, CRv4_Au5.s14.g5362.t1, CRv4_Au5.s10.g896.t1, CRv4_Au5.s16.g6952.t1, CRv4_Au5.s17.g7577.t1, CRv4_Au5.s6.g13556.t1, CRv4_Au5.s6.g13557.t1